One subsystem of filtered-Reactions.tbl (DriesClose/Validation-PaRMMoSaHN), a genome-scale metabolic model of an organism or community that the file does not name: 18 reactions and 2 genes.

1. Octanoyl-[acyl-carrier protein]:malonyl-[acyl-carrier-protein] C-acyltransferase (decarboxylating), EC 2.3.1.179, 2.3.1.41
   H+ + Octanoyl-ACP + Malonyl-acyl-carrierprotein- => CO2 + 3-oxodecanoyl-acp + ACP  (cytosol)
   Genes: BPNJPA_01105 or BPNJPA_01130

2. Tetradecanoyl-[acyl-carrier protein]:malonyl-[acyl-carrier-protein] C-acyltransferase (decarboxylating), EC 2.3.1.179, 2.3.1.41
   H+ + Malonyl-acyl-carrierprotein- + Myristoyl-ACP => CO2 + ACP + 3-oxohexadecanoyl-acp  (cytosol)
   Genes: BPNJPA_01105 or BPNJPA_01130

3. dodecanoyl-[acyl-carrier-protein]:malonyl-[acyl-carrier-protein] C-acyltransferase (decarboxylating), EC 2.3.1.179, 2.3.1.41
   H+ + Malonyl-acyl-carrierprotein- + Dodecanoyl-ACP => CO2 + ACP + 3-oxotetradecanoyl-acp  (cytosol)
   Genes: BPNJPA_01105 or BPNJPA_01130

4. butyryl-[acyl-carrier protein]:malonyl-[acyl-carrier-protein] C-acyltransferase (decarboxylating), EC 2.3.1.179, 2.3.1.41
   H+ + Malonyl-acyl-carrierprotein- + Butyryl-ACP => CO2 + ACP + 3-Oxohexanoyl-[acp]  (cytosol)
   Genes: BPNJPA_01105 or BPNJPA_01130

5. Decanoyl-[acyl-carrier protein]:malonyl-[acyl-carrier-protein] C-acyltransferase (decarboxylating), EC 2.3.1.179, 2.3.1.41
   H+ + Malonyl-acyl-carrierprotein- + Decanoyl-ACP => CO2 + ACP + 3-oxododecanoyl-acp  (cytosol)
   Genes: BPNJPA_01105 or BPNJPA_01130

6. hexanoyl-[acyl-carrier protein]:malonyl-[acyl-carrier-protein] C-acyltransferase (decarboxylating), EC 2.3.1.179, 2.3.1.41
   H+ + Malonyl-acyl-carrierprotein- + Hexanoyl-ACP => CO2 + ACP + 3-oxooctanoyl-acp  (cytosol)
   Genes: BPNJPA_01105 or BPNJPA_01130

7. 3-oxoacyl-[acyl-carrier-protein] synthase (n-C12:1), EC 2.3.1.179, 2.3.1.41
   H+ + Malonyl-acyl-carrierprotein- + cis-dec-3-enoyl-[acyl-carrier protein] => CO2 + ACP + 3-oxo-cis-dodec-5-enoyl-[acyl-carrier protein]  (cytosol)
   Genes: BPNJPA_01105

8. 3-oxoacyl-[acyl-carrier-protein] synthase (n-C14:1), EC 2.3.1.179, 2.3.1.41
   H+ + Malonyl-acyl-carrierprotein- + cis-dodec-5-enoyl-[acyl-carrier protein] => CO2 + ACP + 3-oxo-cis-myristol-7-eoyl-[acyl-carrier protein]  (cytosol)
   Genes: BPNJPA_01105

9. 3-oxoacyl-[acyl-carrier-protein] synthase (n-C16:1), EC 2.3.1.179, 2.3.1.41
   H+ + Malonyl-acyl-carrierprotein- + Tetradecenoyl-ACP => CO2 + ACP + 3-oxo-cis-palm-9-eoyl-[acyl-carrier protein]  (cytosol)
   Genes: BPNJPA_01105

10. 3-oxoacyl-[acyl-carrier-protein] synthase (n-C18:0), EC 2.3.1.179, 2.3.1.41
   H+ + Malonyl-acyl-carrierprotein- + Palmitoyl-ACP => CO2 + ACP + 3-Oxooctadecanoyl-[acyl-carrier protein]  (cytosol)
   Genes: BPNJPA_01105

11. 3-oxoacyl-[acyl-carrier-protein] synthase (n-C18:1), EC 2.3.1.179, 2.3.1.41
   H+ + Malonyl-acyl-carrierprotein- + Hexadecenoyl-ACP => CO2 + ACP + 3-oxo-cis-vacc-11-enoyl-[acyl-carrier protein]  (cytosol)
   Genes: BPNJPA_01105

12. b-ketoacyl synthetase (Iso-C14:0), EC 2.3.1.179, 2.3.1.41
   12 H+ + 8 NADPH + 4 Malonyl-acyl-carrierprotein- + Iso-C6:0 ACP => 4 CO2 + 4 H2O + 8 NADP + 4 ACP + Iso-C14:0 ACP  (cytosol)
   Genes: BPNJPA_01105

13. b-ketoacyl synthetase (Iso-C15:0), EC 2.3.1.179, 2.3.1.41
   12 H+ + 8 NADPH + 4 Malonyl-acyl-carrierprotein- + Iso-C7:0 ACP => 4 CO2 + 4 H2O + 8 NADP + 4 ACP + iso-C15:0 ACP  (cytosol)
   Genes: BPNJPA_01105

14. b-ketoacyl synthetase (C15:0), EC 2.3.1.179, 2.3.1.41
   15 H+ + 10 NADPH + 5 Malonyl-acyl-carrierprotein- + Fatty Acid (n-C5:0 ACP) => 5 CO2 + 5 H2O + 10 NADP + 5 ACP + pentadecanoyl-ACP (n-C15:0ACP)  (cytosol)
   Genes: BPNJPA_01105

15. b-ketoacyl synthetase (Iso-C16:0), EC 2.3.1.179, 2.3.1.41
   15 H+ + 10 NADPH + 5 Malonyl-acyl-carrierprotein- + Iso-C6:0 ACP => 5 CO2 + 5 H2O + 10 NADP + 5 ACP + Iso-C16:0 ACP  (cytosol)
   Genes: BPNJPA_01105

16. b-ketoacyl synthetase (C17:0), EC 2.3.1.179, 2.3.1.41
   18 H+ + 12 NADPH + 6 Malonyl-acyl-carrierprotein- + Fatty Acid (n-C5:0 ACP) => 6 CO2 + 6 H2O + 12 NADP + 6 ACP + heptadecanoyl-ACP (n-C17:0ACP)  (cytosol)
   Genes: BPNJPA_01105

17. MALONYL-ACPDECARBOX-RXN, EC 2.3.1.179, 2.3.1.41
   H+ + Malonyl-acyl-carrierprotein- => CO2 + Acetyl-ACP  (cytosol)
   Genes: BPNJPA_01105

18. Acyl-[acyl-carrier-protein]:malonyl-[acyl-carrier-protein] C-acyltransferase (decarboxylating), EC 2.3.1.179, 2.3.1.41
   H+ + Malonyl-acyl-carrierprotein- + Acetyl-ACP => CO2 + ACP + Acetoacetyl-ACP  (cytosol)
   Genes: BPNJPA_01105 or BPNJPA_01130

Genes: BPNJPA_01105, BPNJPA_01130

Subsystem: gondoate biosynthesis (anaerobic)